KBase model GCF_000020645.1: Phenylalanine, tyrosine and tryptophan biosynthesis
Organism: Pelodictyon phaeoclathratiforme BU-1
18 reactions and 17 genes.
The model file names no subsystems; reactions are grouped by the subsystem or pathway that their identifiers have in BiGG, VMH, KEGG or MetaCyc, so a group may be only a fragment of its pathway.

reaction | equation | compartment | EC | gene rule | PMID
rxn01739_c0: ATP:shikimate 3-phosphotransferase | ATP + Shikimate <=> ADP + H+ + 3-phosphoshikimate | cytosol | 2.7.1.71 | PPHA_RS08645 and PPHA_RS08720 | -
rxn02476_c0: Phosphoenolpyruvate:3-phosphoshikimate 5-O-(1-carboxyvinyl)-transferase | Phosphoenolpyruvate + 3-phosphoshikimate <=> Phosphate + 5-O--1-Carboxyvinyl-3-phosphoshikimate | cytosol | 2.5.1.19 | PPHA_RS12545 | -
rxn01255_c0: 5-O-(1-Carboxyvinyl)-3-phosphoshikimate phosphate-lyase (chorismate-forming) | 5-O--1-Carboxyvinyl-3-phosphoshikimate => Phosphate + Chorismate | cytosol | 4.2.3.5 | PPHA_RS04670 | -
rxn00727_c0: Chorismate pyruvate-lyase (amino-accepting) | L-Glutamine + Chorismate => Pyruvate + L-Glutamate + H+ + Anthranilate | cytosol | 4.1.3.27 | PPHA_RS11815 and PPHA_RS08820 | -
rxn00791_c0: N-(5-Phospho-D-ribosyl)anthranilate:pyrophosphate phosphoribosyl-transferase | Anthranilate + PRPP => PPi + H+ + N-5-phosphoribosyl-anthranilate | cytosol | 2.4.2.18 | PPHA_RS03495 | -
rxn02508_c0: N-(5-Phospho-beta-D-ribosyl)anthranilate ketol-isomerase | N-5-phosphoribosyl-anthranilate <=> 1-(2-carboxyphenylamino)-1-deoxyribulose 5-phosphate | cytosol | 5.3.1.24 | PPHA_RS10410 | -
rxn02507_c0: 1-(2-Carboxyphenylamino)-1-deoxy-D-ribulose-5-phosphate carboxy-lyase(cyclizing) | H+ + 1-(2-carboxyphenylamino)-1-deoxyribulose 5-phosphate => H2O + CO2 + Indoleglycerol phosphate | cytosol | 4.1.1.48 | PPHA_RS03215 | -
rxn01682_c0: (1S,2R)-1-C-(indol-3-yl)glycerol 3-phosphate D-glyceraldehyde-3-phosphate-lyase | Indoleglycerol phosphate <=> Glyceraldehyde3-phosphate + indol | cytosol | 4.1.2.8, 4.2.1.20 | PPHA_RS04075 and PPHA_RS04135 | -
rxn00474_c0: L-serine hydro-lyase (adding indole; L-tryptophan-forming) | L-Serine + indol => H2O + L-Tryptophan | cytosol | 4.2.1.122, 4.2.1.20 | PPHA_RS04075 and PPHA_RS04135 | -
rxn00726_c0: chorismate pyruvate-lyase (amino-accepting; anthranilate-forming) | NH3 + Chorismate => H2O + Pyruvate + H+ + Anthranilate | cytosol | 4.1.3.27 | PPHA_RS11815 and PPHA_RS08820 | -
rxn01256_c0: Chorismate pyruvatemutase | Chorismate => Prephenate | cytosol | 5.4.99.5 | - | -
rxn01268_c0: Prephenate:NAD+ oxidoreductase(decarboxylating) | NAD + Prephenate => NADH + CO2 + p-hydroxyphenylpyruvate | cytosol | 1.3.1.12 | PPHA_RS13825 | -
rxn01269_c0: Prephenate:NADP+ oxidoreductase(decarboxylating) | NADP + Prephenate => NADPH + CO2 + p-hydroxyphenylpyruvate | cytosol | 1.3.1.13 | PPHA_RS13825 | -
rxn01000_c0: prephenate hydro-lyase (decarboxylating; phenylpyruvate-forming) | H+ + Prephenate => H2O + CO2 + Phenylpyruvate | cytosol | 4.2.1.51, 4.2.1.91 | PPHA_RS03245 | -
rxn01740_c0: Shikimate:NADP+ 3-oxidoreductase | NADP + Shikimate <=> NADPH + H+ + 3-Dehydroshikimate | cytosol | 1.1.1.25, 1.1.1.282 | PPHA_RS10230 | -
rxn01332_c0: Phosphoenolpyruvate:D-erythrose-4-phosphate C-(1-carboxyvinyl)transferase (phosphate hydrolysing, 2-carboxy-2-oxoethyl-forming) | H2O + Phosphoenolpyruvate + D-Erythrose4-phosphate => Phosphate + DAHP | cytosol | 2.5.1.54, 4.1.2.15 | PPHA_RS07530 | -
rxn02212_c0: 2-Dehydro-3-deoxy-D-arabino-heptonate 7-phosphate phosphate-lyase (cyclyzing) | DAHP => Phosphate + 5-Dehydroquinate | cytosol | 4.2.3.4 | PPHA_RS08725 | -
rxn02213_c0: 3-Dehydroquinate hydro-lyase | 5-Dehydroquinate => H2O + 3-Dehydroshikimate | cytosol | 4.2.1.10 | PPHA_RS06035 | -